Peptidoglycan biosynthesis in Neisseria meningitidis serogroup C (strain 053442)
Subsystem of Path2Models BMID000000141969, a genome-scale metabolic model of Neisseria meningitidis serogroup C (strain 053442). It holds 14 reactions and 20 genes.
The model assigns no subsystems; reactions are grouped by the KEGG pathway of their KEGG reaction, so a group may be only a fragment of its pathway. Arrows are two-way because the pipeline did not curate directions.

1. UDP-N-acetylmuramoyl-L-alanyl-D-glutamyl-meso-2,6-diaminoheptanedioate:D-alanyl-D-alanine ligase(ADP-forming), EC 6.3.2.10, 6.3.2.15
   H(+) + UDP-N-acetylmuramoyl-L-alanyl-D-glutamyl-6-carboxy-L-lysyl-D-alanyl-D-alanine + ADP + phosphate <-> UDP-N-acetylmuramoyl-L-alanyl-D-gamma-glutamyl-meso-2,6-diaminoheptanedioate(4-) + ATP + D-alanyl-D-alanine  (intracellular)
   Genes: NMCC_1728 or MetaCyc_GJ7Z_1725_MONOMER

2. D-alanine:D-alanine ligase (ADP-forming), EC 6.3.2.4
   H(+) + D-alanyl-D-alanine + ADP + phosphate <-> 2 D-alanine zwitterion + ATP  (intracellular)
   Genes: NMCC_1720 or MetaCyc_GJ7Z_1717_MONOMER

3. UDP-N-acetylmuramoyl-L-alanyl-D-glutamyl-L-lysine:alanyl-D-alanine ligase (ADP-forming), EC 6.3.2.10
   H(+) + ADP + UDP-N-acetyl-alpha-D-muramoyl-L-alanyl-gamma-D-glutamyl-L-lysyl-D-alanyl-D-alanine + phosphate <-> ATP + D-alanyl-D-alanine + UDP-N-acetylmuramoyl-L-alanyl-D-gamma-glutamyl-L-lysine(3-)  (intracellular)
   Genes: NMCC_1728

4. UDP-N-acetylmuramoyl-L-alanyl-D-glutamate:(L)-meso-2,6-diaminoheptanedioate gamma-ligase (ADP-forming), EC 6.3.2.13
   H(+) + UDP-N-acetylmuramoyl-L-alanyl-D-gamma-glutamyl-meso-2,6-diaminoheptanedioate(4-) + ADP + phosphate <-> ATP + meso-2,6-diaminopimelic acid dizwitterion + UDP-N-acetylmuramoyl-L-alanyl-D-glutamate(4-)  (intracellular)
   Genes: NMCC_1730 or MetaCyc_GJ7Z_1727_MONOMER

5. UDP-N-acetylmuramoyl-L-alanine:D-glutamate ligase(ADP-forming), EC 6.3.2.9
   H(+) + ADP + phosphate + UDP-N-acetylmuramoyl-L-alanyl-D-glutamate(4-) <-> UDP-N-acetylmuramoyl-L-alaninate(3-) + ATP + D-glutamate  (intracellular)
   Genes: NMCC_1724 or MetaCyc_GJ7Z_1721_MONOMER

6. UDP-N-acetylmuramate:L-alanine ligase (ADP-forming), EC 6.3.2.8
   H(+) + UDP-N-acetylmuramoyl-L-alaninate(3-) + ADP + phosphate <-> ATP + L-alanine zwitterion + UDP-N-acetyl-alpha-D-muramate  (intracellular)
   Genes: NMCC_1721 or MetaCyc_GJ7Z_1718_MONOMER

7. UDP-N-acetylmuramate:NADP+ oxidoreductase, EC 1.1.1.158
   H(+) + NADH(2-) + UDP-N-acetyl-3-O-(1-carboxylatovinyl)-alpha-D-glucosamine <-> UDP-N-acetyl-alpha-D-muramate + NAD(+)  (intracellular)
   Genes: NMCC_0775

8. UDP-N-acetylmuramate:NADP+ oxidoreductase, EC 1.1.1.158
   H(+) + UDP-N-acetyl-3-O-(1-carboxylatovinyl)-alpha-D-glucosamine + NADPH <-> NADP(+) + UDP-N-acetyl-alpha-D-muramate  (intracellular)
   Genes: NMCC_0775 or MetaCyc_GJ7Z_773_MONOMER

9. undecaprenyl-diphosphate phosphohydrolase, EC 3.6.1.27
   H2O + Undecaprenyl diphosphate <-> H(+) + ditrans,octacis-undecaprenyl phosphate + phosphate  (intracellular)
   Genes: NMCC_1738 or MetaCyc_GJ7Z_1735_MONOMER

10. UDPMurAc(oyl-L-Ala-D-gamma-Glu-L-Lys-D-Ala-D-Ala):undecaprenyl-phosphate phospho-N-acetylmuramoyl-pentapeptide-transferase, EC 2.7.8.13
   undecaprenyldiphosphonato-N-acetylmuramoyl-L-alanyl-D-gamma-glutamyl-L-lysyl-D-alanyl-D-alanine + UMP(2-) <-> UDP-N-acetyl-alpha-D-muramoyl-L-alanyl-gamma-D-glutamyl-L-lysyl-D-alanyl-D-alanine + ditrans,octacis-undecaprenyl phosphate  (intracellular)
   Genes: NMCC_1726

11. UDP-N-acetylmuramoyl-L-alanyl-gamma-D-glutamyl-meso-2,6-diaminopimeloyl-D-alanyl-D-alanine:undecaprenyl-phosphate phospho-N-acetylmuramoyl-pentapeptide-transferase, EC 2.7.8.13
   UDP-N-acetylmuramoyl-L-alanyl-D-glutamyl-6-carboxy-L-lysyl-D-alanyl-D-alanine + ditrans,octacis-undecaprenyl phosphate <-> N-acetylmuramoyl-L-alanyl-D-glutamyl-meso-2,6-diaminopimelyl-D-alanyl-D-alanine-diphosphoundecaprenol + UMP(2-)  (intracellular)
   Genes: NMCC_1726 or MetaCyc_GJ7Z_1723_MONOMER

12. UDP-N-acetyl-D-glucosamine:undecaprenyl-diphospho-N-acetylmuramoyl-L-alanyl-gamma-D-glutamyl-meso-2,6-diaminopimeloyl-D-alanyl-D-alanine 4-beta-N-acetylglucosaminlytransferase, EC 2.4.1.227
   H(+) + N-acetylmuramoyl-L-alanyl-D-glutamyl-meso-2,6-diaminopimelyl-D-alanyl-D-alanine-diphosphoundecaprenyl-N-acetylglucosamine + UDP <-> N-acetylmuramoyl-L-alanyl-D-glutamyl-meso-2,6-diaminopimelyl-D-alanyl-D-alanine-diphosphoundecaprenol + UDP-N-acetyl-alpha-D-glucosamine(2-)  (intracellular)
   Genes: NMCC_1722 or MetaCyc_GJ7Z_1719_MONOMER

13. Phosphoenolpyruvate:UDP-N-acetyl-D-glucosamine 1-carboxyvinyl-transferase, EC 2.5.1.7
   UDP-N-acetyl-alpha-D-glucosamine(2-) + phosphoenolpyruvate <-> UDP-N-acetyl-3-O-(1-carboxylatovinyl)-alpha-D-glucosamine + phosphate  (intracellular)
   Genes: NMCC_0012 or MetaCyc_GJ7Z_12_MONOMER

14. UDP-N-acetyl-D-glucosamine:N-acetyl-alpha-D-muramyl(oyl-L-Ala-gamma-D-Glu-L-Lys-D-Ala-D-Ala)-diphosphoundecaprenol 4-beta-N-acetylglucosaminlytransferase, EC 2.4.1.227
   H(+) + undecaprenyldiphosphonato-N-acetyl-(N-acetylglucosaminyl)muramoyl-L-alanyl-gamma-D-glutamyl-L-lysyl-D-alanyl-D-alanine + UDP <-> undecaprenyldiphosphonato-N-acetylmuramoyl-L-alanyl-D-gamma-glutamyl-L-lysyl-D-alanyl-D-alanine + UDP-N-acetyl-alpha-D-glucosamine(2-)  (intracellular)
   Genes: NMCC_1722 or MetaCyc_GJ7Z_1719_MONOMER

Genes: NMCC_1728, MetaCyc_GJ7Z_1725_MONOMER, NMCC_1730, MetaCyc_GJ7Z_1727_MONOMER, NMCC_1721, MetaCyc_GJ7Z_1718_MONOMER, NMCC_1724, MetaCyc_GJ7Z_1721_MONOMER, NMCC_1720, MetaCyc_GJ7Z_1717_MONOMER, NMCC_0012, MetaCyc_GJ7Z_12_MONOMER, NMCC_0775, MetaCyc_GJ7Z_773_MONOMER, NMCC_1738, MetaCyc_GJ7Z_1735_MONOMER, NMCC_1722, MetaCyc_GJ7Z_1719_MONOMER, NMCC_1726, MetaCyc_GJ7Z_1723_MONOMER